195.3313 (emmamglass/Bacterial_Pathogens_GENRE_Database): Fatty acid biosynthesis
Organism: Campylobacter coli
41 reactions and 13 genes.
The model file names no subsystems; reactions are grouped by the subsystem or pathway that their identifiers have in BiGG, VMH, KEGG or MetaCyc, so a group may be only a fragment of its pathway.
Identifiers like ccq:N149_1361 are KEGG genes, often of other species, which seem to stand in for this genome's matching genes.

reaction | equation | compartment | EC | gene rule | PMID
rxn31275_c: C-acyltransferase(decarboxylating, oxoacyl- and enoyl-reducing) | Myristoyl-ACP + NAD ⇌ (2E)-Tetradecenoyl-[acp] + NADH + 2 H+ | cytosol | 1.3.1.9, 2.3.1.86 | ccq:N149_1361 | -
rxn30116_c: C-acyltransferase(decarboxylating, oxoacyl- and enoyl-reducing and | NADP + Myristoyl-ACP ⇌ NADPH + 2 H+ + (2E)-Tetradecenoyl-[acp] | cytosol | 1.3.1.10, 2.3.1.85 | ccq:N149_1361 | -
rxn31326_c: Fatty-Acid Synthase | HMA ⇌ H2O + (2E)-Tetradecenoyl-[acp] | cytosol | 2.3.1.85, 2.3.1.86, 4.2.1.59 | ccc:G157_07380 | -
rxn25720_c: Trans-Octadec-2-Enoyl-[Acyl-Carrier-Protein] Reductase | Stearoyl-[acyl-carrier protein] + NAD ⇌ (2E)-Octadecenoyl-[acp] + NADH + H+ | cytosol | 1.3.1.-, 1.3.1.9 | ccq:N149_1361 | -
rxn30140_c: 3-Hydroxyacyl-Thioester Dehydratase | 3-Hydroxystearoyl-[acp] ⇌ H2O + (2E)-Octadecenoyl-[acp] | cytosol | 4.2.1.- | ccc:G157_07380 | -
rxn31257_c: (3R)-3-Hydroxypalmitoyl-[acyl-carrier-protein]:NADP+ oxidoreductase | R-3-hydroxypalmitoyl-acyl-carrierprotein- + NADP + 2 H+ ⇌ 3-oxohexadecanoyl-acp + NADPH | cytosol | 1.1.1.100, 2.3.1.85, 2.3.1.86 | bpf:BpOF4_13425 or ccol:BN865_08040c or dwd:DSCW_59070 or ccc:G157_06470 or pmx:PERMA_1399 | -
rxn31276_c: 3-oxoacyl-[acyl-carrier-protein] synthase | Myristoyl-ACP + Malonyl-acyl-carrierprotein- ⇌ CO2 + 3-oxohexadecanoyl-acp + ACP | cytosol | 2.3.1.179, 2.3.1.180, 2.3.1.41 | ccc:G157_06450 | -
rxn38482_c: 3-oxo-hexanoyl-[acyl-carrier protein] synthase | Malonyl-acyl-carrierprotein- + Butyryl-ACP ⇌ CO2 + 3-Oxohexanoyl-[acp] + ACP | cytosol | 2.3.1.179, 2.3.1.180, 2.3.1.41 | ccc:G157_06450 | -
rxn38484_c: 3-Hydroxyhexanoyl-[Acyl-Carrier Protein] Reductase | D-3-Hydroxyhexanoyl-[acp] + NADP ⇌ 3-Oxohexanoyl-[acp] + NADPH | cytosol | 1.1.1.100, 2.3.1.85, 2.3.1.86 | bpf:BpOF4_13425 or ccol:BN865_08040c or dwd:DSCW_59070 or ccc:G157_06470 or pmx:PERMA_1399 | -
rxn38486_c: 3-oxo-decanoyl-[acyl-carrier protein] synthase | Octanoyl-ACP + Malonyl-acyl-carrierprotein- ⇌ CO2 + 3-oxodecanoyl-acp + ACP | cytosol | 2.3.1.179, 2.3.1.180, 2.3.1.41 | ccc:G157_06450 | -
rxn31255_c: (3R)-3-Hydroxydecanoyl-[acyl-carrier-protein]:NADP+ oxidoreductase | (R)-3-Hydroxydecanoyl-[acyl-carrier protein] + NADP ⇌ 3-oxodecanoyl-acp + NADPH + H+ | cytosol | 1.1.1.100, 2.3.1.85, 2.3.1.86 | bpf:BpOF4_13425 or ccol:BN865_08040c or dwd:DSCW_59070 or ccc:G157_06470 or pmx:PERMA_1399 | -
rxn38490_c: Beta-Ketoacyl-Acp Synthetase | Dodecanoyl-ACP + Malonyl-acyl-carrierprotein- ⇌ CO2 + 3-oxotetradecanoyl-acp + ACP | cytosol | 2.3.1.179, 2.3.1.180, 2.3.1.41 | ccc:G157_06450 | -
rxn38492_c: 3-Oxo-Meristoyl-[Acyl-Carrier Protein] Reductase | HMA + NADP ⇌ 3-oxotetradecanoyl-acp + NADPH | cytosol | 1.1.1.100, 2.3.1.85, 2.3.1.86 | bpf:BpOF4_13425 or ccol:BN865_08040c or dwd:DSCW_59070 or ccc:G157_06470 or pmx:PERMA_1399 | -
rxn38485_c: 3-oxo-octanoyl-[acyl-carrier protein] synthase | H+ + Hexanoyl-ACP + Malonyl-acyl-carrierprotein- ⇌ CO2 + 3-oxooctanoyl-acp + ACP | cytosol | 2.3.1.179, 2.3.1.180, 2.3.1.41 | ccc:G157_06450 | -
rxn31256_c: (3R)-3-Hydroxyoctanoyl-[acyl-carrier-protein]:NADP+ oxidoreductase | (R)-3-Hydroxyoctanoyl-[acyl-carrier protein] + NADP ⇌ 3-oxooctanoyl-acp + NADPH + H+ | cytosol | 1.1.1.100, 2.3.1.85, 2.3.1.86 | bpf:BpOF4_13425 or ccol:BN865_08040c or dwd:DSCW_59070 or ccc:G157_06470 or pmx:PERMA_1399 | -
rxn37965_c: Acetoacetyl-[Acyl-Carrier Protein] Synthase | Acetyl-ACP + Malonyl-acyl-carrierprotein- ⇌ CO2 + Acetoacetyl-ACP + ACP | cytosol | 2.3.1.179, 2.3.1.180, 2.3.1.41 | ccc:G157_06450 | -
rxn31254_c: (3R)-3-Hydroxybutanoyl-[acyl-carrier protein]:NADP+ oxidoreductase | (R)-3-Hydroxybutanoyl-[acyl-carrier protein] + NADP ⇌ Acetoacetyl-ACP + NADPH | cytosol | 1.1.1.100, 2.3.1.85, 2.3.1.86 | bpf:BpOF4_13425 or ccol:BN865_08040c or dwd:DSCW_59070 or ccc:G157_06470 or pmx:PERMA_1399 | -
rxn38487_c: 3-oxo-dodecanoyl-[acyl-carrier protein] synthase | Decanoyl-ACP + Malonyl-acyl-carrierprotein- ⇌ CO2 + 3-oxododecanoyl-acp + ACP | cytosol | 2.3.1.179, 2.3.1.180, 2.3.1.41 | ccc:G157_06450 | -
rxn38489_c: 3-Oxo-Dodecanoyl-[Acyl-Carrier Protein] Reductase | D-3-Hydroxydodecanoyl-[acp] + NADP ⇌ 3-oxododecanoyl-acp + NADPH | cytosol | 1.1.1.100, 2.3.1.85, 2.3.1.86 | bpf:BpOF4_13425 or ccol:BN865_08040c or dwd:DSCW_59070 or ccc:G157_06470 or pmx:PERMA_1399 | -
rxn30096_c: 3-Oxoacyl-[Acyl-Carrier-Protein] Synthase Homolog | H+ + hexadecanoyl-acp + Malonyl-acyl-carrierprotein- ⇌ CO2 + ACP + 3-Oxostearoyl-[acp] | cytosol | 2.3.1.-, 2.3.1.179, 2.3.1.41 | ccc:G157_06450 | -
rxn30156_c: FabD | H+ + Malonyl-CoA + ACP ⇌ CoA + Malonyl-acyl-carrierprotein- | cytosol | 2.3.1.39, 2.3.1.85, 2.3.1.86 | ccc:G157_08110 | -
rxn30175_c: 3-oxoacyl-[acyl-carrier-protein] reductase | 3-Oxostearoyl-[acp] + NADPH + H+ ⇌ 3-Hydroxystearoyl-[acp] + NADP | cytosol | 1.1.1.100 | bpf:BpOF4_13425 or ccol:BN865_08040c or dwd:DSCW_59070 or ccc:G157_06470 or pmx:PERMA_1399 | -
rxn31323_c: Fatty-Acid Synthase | (R)-3-Hydroxyoctanoyl-[acyl-carrier protein] ⇌ H2O + (2E)-Octenoyl-[acp] | cytosol | 2.3.1.85, 2.3.1.86, 4.2.1.58 | ccc:G157_07380 | -
rxn34718_c: Enoyl-[Acyl-Carrier-Protein] Reductase (Nadph) (N-C8:0) | (2E)-Octenoyl-[acp] + NADPH + H+ ⇌ Octanoyl-ACP + NADP | cytosol | 1.3.1.10, 1.3.1.39, 2.3.1.85 | ccq:N149_1361 | -
rxn25746_c: Trans Oct-2-Enoyl-[Acp] Reductase | NAD + Octanoyl-ACP ⇌ NADH + H+ + (2E)-Octenoyl-[acp] | cytosol | 1.3.1.9, 2.3.1.86 | ccq:N149_1361 | -
rxn31322_c: Fatty-Acid Synthase | D-3-Hydroxyhexanoyl-[acp] ⇌ H2O + (2E)-Hexenoyl-[acp] | cytosol | 2.3.1.85, 2.3.1.86, 4.2.1.58 | ccc:G157_07380 | -
rxn34717_c: Enoyl-[Acyl-Carrier-Protein] Reductase (Nadph) (N-C6:0) | (2E)-Hexenoyl-[acp] + NADPH + H+ ⇌ Hexanoyl-ACP + NADP | cytosol | 1.3.1.10, 1.3.1.39, 2.3.1.85 | ccq:N149_1361 | -
rxn25745_c: Trans Hex-2-Enoyl-[Acp]-Reductase | NAD + Hexanoyl-ACP ⇌ NADH + H+ + (2E)-Hexenoyl-[acp] | cytosol | 1.3.1.9, 2.3.1.86 | ccq:N149_1361 | -
rxn31324_c: Fatty-Acid Synthase | (R)-3-Hydroxydecanoyl-[acyl-carrier protein] ⇌ H2O + H+ + (2E)-Decenoyl-[acp] | cytosol | 2.3.1.85, 2.3.1.86, 4.2.1.58 | ccc:G157_07380 | -
rxn31272_c: 2enoyl-acp reductase (c10:0) | Decanoyl-ACP + NAD ⇌ (2E)-Decenoyl-[acp] + NADH + 2 H+ | cytosol | 1.3.1.9, 2.3.1.86 | ccq:N149_1361 | -
rxn34709_c: Enoyl-[Acyl-Carrier-Protein] Reductase (Nadph) (N-C10:0) | NADPH + 2 H+ + (2E)-Decenoyl-[acp] ⇌ NADP + Decanoyl-ACP | cytosol | 1.3.1.10, 2.3.1.85 | ccq:N149_1361 | -
rxn31321_c: Crotonoyl-[Acyl-Carrier-Protein] Hydratase | (R)-3-Hydroxybutanoyl-[acyl-carrier protein] ⇌ H2O + But-2-enoyl-[acyl-carrier protein] | cytosol | 4.2.1.58 | ccc:G157_07380 | -
rxn31253_c: 2enoyl-acp reductase (c4:0) | NAD + Butyryl-ACP ⇌ NADH + But-2-enoyl-[acyl-carrier protein] + 2 H+ | cytosol | 1.3.1.9, 2.3.1.86 | ccq:N149_1361 | -
rxn34716_c: Enoyl-[Acyl-Carrier-Protein] Reductase (Nadph) (N-C4:0) | NADPH + 2 H+ + But-2-enoyl-[acyl-carrier protein] ⇌ NADP + Butyryl-ACP | cytosol | 1.3.1.10 | ccq:N149_1361 | -
rxn31325_c: Fatty-Acid Synthase | D-3-Hydroxydodecanoyl-[acp] ⇌ H2O + (2E)-Dodecenoyl-[acp] | cytosol | 2.3.1.85, 2.3.1.86, 4.2.1.58 | ccc:G157_07380 | -
rxn25749_c: Trans Dodec-2-Enoyl-[Acp] Reductase | Dodecanoyl-ACP + NAD ⇌ (2E)-Dodecenoyl-[acp] + NADH + 2 H+ | cytosol | 1.3.1.9, 2.3.1.86 | ccq:N149_1361 | -
rxn34710_c: Enoyl-[Acyl-Carrier-Protein] Reductase (Nadph) (N-C12:0) | NADPH + 2 H+ + (2E)-Dodecenoyl-[acp] ⇌ NADP + Dodecanoyl-ACP | cytosol | 1.3.1.10, 1.3.1.39, 2.3.1.85 | ccq:N149_1361 | -
rxn31327_c: Fatty-Acid Synthase | 2 H+ + R-3-hydroxypalmitoyl-acyl-carrierprotein- ⇌ H2O + (2E)-Hexadecenoyl-[acp] | cytosol | 2.3.1.85, 2.3.1.86, 4.2.1.61 | ccc:G157_07380 | -
rxn31887_c: Hexadecanoyl-[Acyl-Carrier Protein:Malonyl-Coa | NADPH + (2E)-Hexadecenoyl-[acp] + H+ ⇌ NADP + hexadecanoyl-acp | cytosol | 1.3.1.10, 2.3.1.85 | ccq:N149_1361 | -
rxn31277_c: 2enoyl-acp reductase (c16:0) | NAD + hexadecanoyl-acp ⇌ NADH + H+ + (2E)-Hexadecenoyl-[acp] | cytosol | 1.3.1.9, 2.3.1.86 | ccq:N149_1361 | -
rxn38011_c: ACCOACr | ATP + Acetyl-CoA + H2CO3 → ADP + Phosphate + H+ + Malonyl-CoA | cytosol | 6.4.1.2 | ccc:G157_06445 or ccc:G157_02370 or ccc:G157_02365 or ccc:G157_08050 | -